One subsystem of Rhodosporidium toruloides-GEM_v1.3.0 (SysBioChalmers/MESBcourse), a genome-scale metabolic model of Rhodotorula toruloides NP11: 3 reactions and 3 genes.
The model file names no subsystems; reactions are grouped by the subsystem or pathway that their identifiers have in BiGG, VMH, KEGG or MetaCyc, so a group may be only a fragment of its pathway.

1. taurine dioxygenase, EC 1.14.11.-
   1.88147 prot_M7WT97 + 2-oxoglutarate + oxygen + taurine → aminoacetaldehyde + CO2 + H+ + succinate + sulphite  (cytoplasm)
   Genes: RHTO_01986
   Note: Included by getModelFromHomology

2. taurine dioxygenase, EC 1.14.11.-
   3.66169 prot_M7X0M6 + 2-oxoglutarate + oxygen + taurine → aminoacetaldehyde + CO2 + H+ + succinate + sulphite  (cytoplasm)
   Genes: RHTO_06905
   Note: Included by getModelFromHomology

3. 2-O-(6-phospho-alpha-D-mannosyl)-D-glycerate 6-phosphomannohydrolase, EC 3.2.1.24
   0.225696 prot_M7X7W6 [cytoplasm] + H2O [vacuole] + 2-O-(6-phospho-alpha-D-mannosyl)-D-glycerate [vacuole] → D-mannose 6-phosphate [vacuole] + D-Glycerate [vacuole]
   Genes: RHTO_00613
   Note: Included by getModelFromHomology

Genes: RHTO_01986, RHTO_06905, RHTO_00613

Subsystem: Alternate Carbon Metabolism